Lactobacillus fermentum MTCC 8711 (Tjmoutinho/Lactobacillus): Thiamine metabolism
Organism: Limosilactobacillus fermentum MTCC 8711
8 reactions and 9 genes.
The model file names no subsystems; reactions are grouped by the subsystem or pathway that their identifiers have in BiGG, VMH, KEGG or MetaCyc, so a group may be only a fragment of its pathway.

1. ATP:thiamine diphosphotransferase, EC 2.7.6.2
   ATP + Thiamin ⇌ AMP + TPP + H+  (cytosol)
   Genes: 1366052_._3_._peg_._2101

2. ATP:thiamin-phosphate phosphotransferase, EC 2.7.4.16
   ATP + H+ + Thiamine phosphate ⇌ ADP + TPP  (cytosol)
   Genes: 1366052_._3_._peg_._2035

3. Thiamin hydrolase, EC 3.5.99.2
   H2O + Thiamin → H+ + Toxopyrimidine + 4-Methyl-5--2-hydroxyethyl-thiazole  (cytosol)
   Genes: 1366052_._3_._peg_._849

4. ATP:4-amino-5-hydroxymethyl-2-methylpyrimidine 5-phosphotransferase, EC 2.7.1.49
   ATP + Toxopyrimidine ⇌ ADP + H+ + 4-Amino-5-phosphomethyl-2-methylpyrimidine  (cytosol)
   Genes: 1366052_._3_._peg_._1471 or 1366052_._3_._peg_._1473

5. ATP:4-amino-2-methyl-5-phosphomethylpyrimidine phosphotransferase, EC 2.7.4.7
   ATP + H+ + 4-Amino-5-phosphomethyl-2-methylpyrimidine ⇌ ADP + 4-Amino-2-methyl-5-diphosphomethylpyrimidine  (cytosol)
   Genes: 1366052_._3_._peg_._1471 or 1366052_._3_._peg_._1473

6. 2-methyl-4-amino-5-hydroxymethylpyrimidine-diphosphate:4-methyl-5-(2-phosphoethyl)-thiazole 2-methyl-4-aminopyridine-5-methenyltransferase, EC 2.5.1.3
   4-Methyl-5--2-phosphoethyl-thiazole + 4-Amino-2-methyl-5-diphosphomethylpyrimidine ⇌ PPi + Thiamine phosphate  (cytosol)
   Genes: 1366052_._3_._peg_._1472

7. ATP:4-methyl-5-(2-hydroxyethyl)-thiazole 2-phosphotransferase, EC 2.7.1.50
   ATP + 4-Methyl-5--2-hydroxyethyl-thiazole ⇌ ADP + H+ + 4-Methyl-5--2-phosphoethyl-thiazole  (cytosol)
   Genes: 1366052_._3_._peg_._1474

8. 1-Deoxy-D-xylulose-5-phosphate pyruvate-lyase (carboxylating), EC 2.2.1.7
   Pyruvate + H+ + Glyceraldehyde3-phosphate → CO2 + 1-deoxy-D-xylulose5-phosphate  (cytosol)
   Genes: 1366052_._3_._peg_._1766 or 1366052_._3_._peg_._2639

Genes: 1366052_._3_._peg_._1472, 1366052_._3_._peg_._1471, 1366052_._3_._peg_._1473, 1366052_._3_._peg_._2101, 1366052_._3_._peg_._849, 1366052_._3_._peg_._1766, 1366052_._3_._peg_._2639, 1366052_._3_._peg_._1474, 1366052_._3_._peg_._2035